2702.337 (emmamglass/Gardnerella_Pangenome): Nicotinate and nicotinamide metabolism
Organism: Gardnerella vaginalis
11 reactions and 15 genes.
The model file names no subsystems; reactions are grouped by the subsystem or pathway that their identifiers have in BiGG, VMH, KEGG or MetaCyc, so a group may be only a fragment of its pathway.
Gene identifiers with a prefix, such as gvg:HMPREF0421_20862, appear to be sequence matches in KEGG and can belong to other species.

reaction | equation | compartment | EC | gene rule | PMID
Atp:Nicotinamide-Nucleotide Adenylyltransferase, Nucleus | Nicotinamide ribonucleotide + ATP <-> NAD + PPi | cytosol | 2.7.7.1, 2.7.7.18 | gvg:HMPREF0421_20862 or mul:MUL_3692 | -
2,6-dihydroxypseudooxynicotinehydrolase | 2,6-Dihydroxypseudooxynicotine + H2O <-> 4-Methylaminobutyrate + 2,6-Dihydroxypyridine + H+ | cytosol | 3.7.1.-, 3.7.1.19 | nca:Noca_0613 | -
Nicotinamide-D-ribonucleotide amidohydrolase | H2O + Nicotinamide ribonucleotide <-> NH3 + Nicotinate ribonucleotide | cytosol | 3.5.1.42 | gvg:HMPREF0421_20869 | -
Atp:Nicotinamide-Nucleotide Adenylyltransferase, Nucleus | Nicotinate ribonucleotide + ATP -> Deamido-NAD + PPi | cytosol | 2.7.7.1, 2.7.7.18 | gvg:HMPREF0421_20862 or mul:MUL_3692 | -
Nad(+) Synthase (Glutamine-Hydrolysing) | H2O + ATP + L-Glutamine + Deamido-NAD -> NAD + PPi + AMP + L-Glutamate + 2 H+ | cytosol | 6.3.5.1 | gvg:HMPREF0421_20632 | -
Nicotinate Phosphoribosyltransferase | PPi + Nicotinate ribonucleotide <-> PRPP + Niacin | cytosol | 2.4.2.11 | gvh:HMPREF9231_0401 or aaxa:NCTC10138_01451 | -
Nicotinamidase | H2O + Nicotinamide <-> Niacin + NH3 | cytosol | 3.5.1.19, 3.5.1.4 | tep:TepRe1_1603 | -
Nicotinate D-ribonucleotide phosphohydrolase | H2O + Nicotinate ribonucleotide -> Nicotinate D-ribonucleoside + Phosphate | cytosol | 3.1.3.5 | bih:BIP78_1623 | -
Nicotinamide ribonucleotide phosphohydrolase | H2O + Nicotinamide ribonucleotide <-> Phosphate + N-Ribosylnicotinamide | cytosol | 3.1.3.5 | bih:BIP78_1623 | -
N-ribosylnicotinamide ribohydrolase | N-Ribosylnicotinamide + H2O -> Nicotinamide + beta-D-Ribofuranose + H+ | cytosol | 3.2.2.-, 3.2.2.1 | gvh:HMPREF9231_1032 or gva:HMPREF0424_1044 or bbv:HMPREF9228_1466 or gva:HMPREF0424_0577 or gvg:HMPREF0421_21146 | -
Rxnbwi-19.X | ATP + NAD <-> NADP + ADP + H+ | cytosol | 2.7.1.23 | gvg:HMPREF0421_20594 | -